AGORA2 Helicobacter pylori Hp P 2b: O-glycan degradation
Organism: Helicobacter pylori Hp P 2b
4 reactions and 1 gene.
Reactions are grouped by the subsystem they have in other AGORA2 strains.

1. GD1b synthase
   CMP-N-acetyl-beta-neuraminate(2-) + ganglioside GM1 ⇌ CMP + GD1b + H+  (cytoplasm)
   Genes: AYS08_RS04875

2. GD2 synthase
   N-Acetyl-D-galactosaminyl-1,4-beta-N-acetylneuraminyl-2,3-alpha-D- galactosyl-1,4-beta-D-glucosylceramide + CMP-N-acetyl-beta-neuraminate(2-) ⇌ CMP + GD2 + H+  (cytoplasm)
   Genes: AYS08_RS04875

3. GQ1 synthase
   CMP-N-acetyl-beta-neuraminate(2-) + GT1a ⇌ CMP + GQ1 + H+  (cytoplasm)
   Genes: AYS08_RS04875

4. GT1b synthase
   CMP-N-acetyl-beta-neuraminate(2-) + N-acetylneuraminosyl-D-galactosyl-N-acetyl-D-galactosaminyl-(N-acetylneuraminosyl)-D-galactosyl-D-glucosylceramide dianion ⇌ CMP + GT1b + H+  (cytoplasm)
   Genes: AYS08_RS04875